One subsystem of SRR9220611.asm1 (Gibbons-Lab/2021_microbiome_course_data), a genome-scale metabolic model of an organism or community that the file does not name: 10 reactions and 1 gene.
The model file names no subsystems; reactions are grouped by the subsystem or pathway that their identifiers have in BiGG, VMH, KEGG or MetaCyc, so a group may be only a fragment of its pathway.

1. Toluene monooxygenase  pWW0, EC 1.14.13.-
   H+ + Nicotinamide adenine dinucleotide - reduced + O2 + P-methyltoluene => 4-methylbenzyl alcohol + H2O + Nicotinamide adenine dinucleotide  (cytosol)

2. Benzyl alcohol dehydrogenase, EC 1.1.1.21, 1.1.1.90
   4-methylbenzyl alcohol + Nicotinamide adenine dinucleotide => P-methylbenzaldehyde + H+ + Nicotinamide adenine dinucleotide - reduced  (cytosol)

3. Benzaldehyde dehydrogenase, EC 1.2.1.28, 1.2.1.3, 1.2.1.7
   P-methylbenzaldehyde + H2O + Nicotinamide adenine dinucleotide => 2 H+ + Nicotinamide adenine dinucleotide - reduced + P-toluate  (cytosol)

4. Benzoate 1 2 dioxygenase, EC 1.14.12.-, 1.14.12.10
   H+ + Nicotinamide adenine dinucleotide - reduced + O2 + P-toluate => Cis-1,2-Dihydroxy-4-methylcyclohexa-3,5-diene-1-carboxylate + Nicotinamide adenine dinucleotide  (cytosol)

5. 1 2 dihydrodihydroxybenzoate dehydrogenase, EC 1.3.1.67
   Cis-1,2-Dihydroxy-4-methylcyclohexa-3,5-diene-1-carboxylate + Nicotinamide adenine dinucleotide => 4-Methylcatechol + CO2 + Nicotinamide adenine dinucleotide - reduced  (cytosol)

6. Catechol 2 3 dioxygenase, EC 1.13.11.2
   4-Methylcatechol + O2 => H+ + 2-Hydroxy-5-methyl-cis,cis-muconic semialdehyde  (cytosol)

7. 2 hydroxymuconic semi aldehyde  p xylene, EC 3.7.1.9
   H2O + 2-Hydroxy-5-methyl-cis,cis-muconic semialdehyde => 2-Hydroxy-cis-hex-2,4-dienoate + Formate + H+  (cytosol)

8. 2 oxopent 4 enoate hydratase p xylene, EC 4.2.1.132, 4.2.1.80
   2-Hydroxy-cis-hex-2,4-dienoate + H2O => 4-Hydroxy-2-oxohexanoic acid  (cytosol)

9. 4-hydroxy-2-oxopentanoate aldolase(p-xylene), EC 4.1.2.n4, 4.1.3.39, 4.1.3.43
   4-Hydroxy-2-oxohexanoic acid => Propanal + Pyruvate  (cytosol)
   Genes: k141_85_68

10. Toluene monooxygenase  pWW0, EC 1.14.13, 1.14.13.
   H+ + Nicotinamide adenine dinucleotide - reduced + O2 + Toluene => Benzyl alcohol + H2O + Nicotinamide adenine dinucleotide  (cytosol)

Subsystem: Aromatic Compounds Degradation, Toluene Pathway